AGORA2 Ureaplasma parvum serovar 1 str ATCC 27813, a genome-scale metabolic model of Ureaplasma parvum serovar 1 str ATCC 27813: subsystems with one or two reactions

Ubiquinone and other terpenoid-quinone biosynthesis
1. S-adenosylmethione:2-demthylmenaquinone methyltransferase (menaquinone 8)
   2-Demethylmenaquinone 8 + S-Adenosyl-L-methionine <=> S-Adenosyl-L-homocysteine + H+ + Menaquinone 8  (cytosol)

Alanine and aspartate metabolism
1. asparagine synthetase, EC 6.3.1.1
   L-aspartate + ATP + Ammonium => AMP + L-asparagine + H+ + Diphosphate  (cytosol)
   Genes: 515608.4.580.peg

Terpenoid backbone biosynthesis
1. 4-(cytidine 5-diphospho)-2-C-methyl-D-erythritol kinase, EC 2.7.1.148
   4-(cytidine 5-diphospho)-2-C-methyl-D-erythritol + ATP => 2-phospho-4-(cytidine 5-diphospho)-2-C-methyl-D-erythritol + ADP + H+  (cytosol)
   Genes: g.1887.peg.4
2. 1-deoxy-D-xylulose reductoisomerase, EC 1.1.1.267
   1-deoxy-D-xylulose 5-phosphate + H+ + NADPH => 2-C-methyl-D-erythritol 4-phosphate + NADP+  (cytosol)

Drug metabolism
1. Cytidine Deaminase (Gemcitabine)
   Gemcitabine + H2O + H+ => 2,2-Difluorodeoxyuridine + Ammonium  (cytosol)
   Genes: 515608.4.165.peg

Fatty acid oxidation
1. fatty-acyl-ACP hydrolase, reversed, EC 3.1.4.14
   acyl carrier protein + H+ + octadecanoate (n-C18:0) => H2O + Octadecanoyl-ACP (n-C18:0ACP)  (cytosol)

Fructose and mannose metabolism
1. D-Fructose 1-Phosphate D-Glyceraldehyde-3-Phosphate-Lyase, EC 4.1.2.13
   D-Fructose 1-phosphate <=> Dihydroxyacetone phosphate + D-Glyceraldehyde  (cytosol)
   Genes: g.1887.peg.446 or g.1887.peg.230
2. UTP:D-Fructose-6-Phosphate 1-Phosphotransferase
   D-Fructose 6-phosphate + UTP => D-Fructose 1,6-bisphosphate + H+ + UDP  (cytosol)
   Genes: g.1887.peg.397

Citric acid cycle
1. fumarate reductase, EC 1.3.99.1
   Fumarate + Ubiquinol-8 => Ubiquinone-8 + Succinate  (cytosol)

Starch and sucrose metabolism
1. 3 phospho D glyceroyl phosphate alpha D glucose 1 phosphate 6 phosphotransferase
   3-Phospho-D-glyceroyl phosphate + D-Glucose 1-phosphate <=> 3-Phospho-D-glycerate + Alpha-D-Glucose 1,6-bisphosphate  (cytosol)
   Genes: g.1887.peg.464

Urea cycle
1. L-Glutamate 5-Semialdehyde Dehydratase (Spontaneous)
   L-Glutamate 5-semialdehyde => 1-Pyrroline-5-carboxylate + H2O + H+  (cytosol)

Glycine, serine, alanine, and threonine metabolism
1. Glycine Hydroxymethyltransferase, Reversible, EC 2.1.2.1
   L-serine + 5,6,7,8-Tetrahydrofolate <=> Glycine + H2O + 5,10-Methylenetetrahydrofolate  (cytosol)

tRNA Charging
1. Glutamyl-tRNA synthetase, EC 6.1.1.17
   ATP + L-glutamate + tRNA (Glu) => AMP + L-Glutamyl-tRNA(Glu) + Diphosphate  (cytosol)
   Genes: g.1887.peg.78

Lipopolysaccharide biosynthesis
1. 3-deoxy-manno-octulosonate cytidylyltransferase, EC 2.7.7.38
   CTP + 3-Deoxy-D-manno-2-octulosonate => CMP-3-deoxy-D-manno-octulosonate + Diphosphate  (cytosol)
   Genes: g.1887.peg.354

Glyoxylate and dicarboxylate metabolism
1. Phosphoglycolate Phosphatase, EC 3.1.3.18
   2-phosphonatoglycolate(3-) + H2O => glycolate + phosphate  (cytosol)
   Genes: g.1887.peg.156

Vitamin B6 metabolism
1. Pyridoxine biosynthesis glutamine amidotransferase, EC 2.4.2.-
   Glyceraldehyde 3-phosphate + L-glutamine + D-ribulose 5-phosphate(2-) => L-glutamate + 3 H2O + H+ + phosphate + Pyridoxal 5-phosphate  (cytosol)

Oxidative phosphorylation
1. Inorganic Diphosphatase, EC 3.6.1.1
   H2O + Diphosphate => H+ + 2 phosphate  (cytosol)
   Genes: g.1887.peg.350

Propanoate metabolism
1. Phosphate acetyltransferase, EC 2.3.1.8
   phosphate + Propanoyl-CoA => CoA + Propanoyl phosphate  (cytosol)
   Genes: g.1887.peg.469
2. Propionate kinase, EC 2.7.2.1
   ADP + Propanoyl phosphate <=> ATP + Propionate  (cytosol)
   Genes: g.1887.peg.225

Pentose and glucuronate interconversions
1. L-ribulose-5-phosphate 3-epimerase, EC 5.1.3.22, 5.-.-.-
   L-Ribulose 5-phosphate <=> L-Xylulose 5-phosphate  (cytosol)
   Genes: 515608.4.83_38.peg

Thiamine metabolism
1. tRNA uracil 4-sulfurtransferase
   Adenylyl-[ThiS protein] + S-sulfanylcysteine-[IscS protein] + NADPH <=> AMP + HS-[IscS protein] + NADP+ + Thiocarboxy-[ThiS protein]  (cytosol)
   Genes: 515608.4.45_21.peg
2. Thiamin Pyrophosphokinase (Ec 2.7.6.2)
   ATP + Thiamin => AMP + H+ + Thiamine diphosphate  (cytosol)

ROS detoxification
1. hydrogen peroxide reductase (thioredoxin), EC 1.11.1.7
   Hydrogen peroxide + Reduced thioredoxin => 2 H2O + Oxidized thioredoxin  (cytosol)
   Genes: g.1887.peg.455

Sulfur metabolism
1. Thioredoxin reductase (EC 1.8.1.9)
   H+ + NADPH + Oxidized thioredoxin <=> NADP+ + Reduced thioredoxin  (cytosol)
   Genes: g.1887.peg.521